Glycolysis/gluconeogenesis in Escherichia coli P0301867 7
Subsystem of AGORA2 Escherichia coli P0301867 7, a genome-scale metabolic model of Escherichia coli P0301867 7, version 2.01. It holds 33 reactions and 42 genes.

- Water + Salicin 6-phosphate → 2-(Hydroxymethyl)phenol + D-Glucose 6-phosphate in the cytosol. 6-phospho-beta-glucosidase (EC 3.2.1.86), encoded by ECP03018677_RS15990 or ECP03018677_RS20885 or ECP03018677_RS08815.
- D-Glucose 6-phosphate ⇌ beta-D-glucose 6-phosphate in the cytosol. alpha-D-Glucose 6-phosphate ketol-isomerase (EC 5.3.1.9), encoded by ECP03018677_RS22655.
- beta-D-glucose 6-phosphate ⇌ D-Fructose 6-phosphate in the cytosol. beta-D-Glucose 6-phosphate ketol-isomerase (EC 5.3.1.9), encoded by ECP03018677_RS22655.
- ATP + D-Fructose 6-phosphate → ADP + D-Fructose 1,6-bisphosphate + proton in the cytosol. Phosphofructokinase (EC 2.7.1.11), encoded by 1116070.3.1947_23.peg or 1116070.3.4385_22.peg.
- D-Fructose 1,6-bisphosphate ⇌ Dihydroxyacetone phosphate + Glyceraldehyde 3-phosphate in the cytosol. Fructose-Bisphosphate Aldolase (EC 4.1.2.13), encoded by 1116070.3.2347_4.peg or 1116070.3.3189_5.peg.
- Dihydroxyacetone phosphate ⇌ Glyceraldehyde 3-phosphate in the cytosol. Triose-Phosphate Isomerase (EC 5.3.1.1), encoded by 1116070.3.4388_45.peg.
- Glyceraldehyde 3-phosphate + Nicotinamide adenine dinucleotide + hydrogenphosphate ⇌ 3-Phospho-D-glyceroyl phosphate + proton + Nicotinamide adenine dinucleotide - reduced in the cytosol. Glyceraldehyde-3-Phosphate Dehydrogenase (EC 1.2.1.12, 1.2.1.59), encoded by 1116070.3.1590_11.peg or 1116070.3.2005_11.peg.
- 3-Phospho-D-glyceroyl phosphate + Water → 3-Phospho-D-glycerate + proton + hydrogenphosphate in the cytosol. Acylphosphatase (EC 3.6.1.7), encoded by ECP03018677_RS05580.
- 3-Phospho-D-glycerate + ATP ⇌ 3-Phospho-D-glyceroyl phosphate + ADP in the cytosol. Phosphoglycerate Kinase (EC 2.7.2.3), encoded by 1116070.3.3190_30.peg.
- D-Glycerate 2-phosphate ⇌ 3-Phospho-D-glycerate in the cytosol. Phosphoglycerate Mutase (EC 5.4.2.1, 5.4.2.11, 5.4.2.12), encoded by 1116070.3.56_33.peg or 1116070.3.791_33.peg.
- D-Fructose 1,6-bisphosphate + Water → D-Fructose 6-phosphate + hydrogenphosphate in the cytosol. Fructose-Bisphosphatase (EC 3.1.3.11), encoded by 1116070.3.3194_10.peg or 1116070.3.4394_10.peg or 1116070.3.4728_8.peg.
- D-Glucose 6-phosphate ⇌ D-Fructose 6-phosphate in the cytosol. Glucose-6-Phosphate Isomerase (EC 5.3.1.9), encoded by 1116070.3.4494_27.peg.
- beta D-Glucose 1-phosphate ⇌ beta-D-glucose 6-phosphate in the cytosol. phosphoglucomutase (EC 5.4.2.2), encoded by ECP03018677_RS07730.
- D-Glucose 1-phosphate ⇌ D-Glucose 6-phosphate in the cytosol. Phosphoglucomutase (EC 5.4.2.2, 5.4.2.5, 5.4.2.8), encoded by ECP03018677_RS03665.
- Water + Salicin 6-phosphate → 2-(Hydroxymethyl)phenol + beta-D-glucose 6-phosphate in the cytosol. Salicin 6 phosphate glucohydrolase (EC 3.2.1.86), encoded by ECP03018677_RS14925 or (ECP03018677_RS15990 or ECP03018677_RS20885 or ECP03018677_RS08815).
- Arbutin 6-phosphate + Water → D-Glucose 6-phosphate + Hydroquinone in the cytosol. Arbutin 6-phosphate glucohydrolase (EC 3.2.1.86), encoded by ECP03018677_RS20885 or ECP03018677_RS08815 or ECP03018677_RS15990.
- Arbutin 6-phosphate + Water → beta-D-glucose 6-phosphate + Hydroquinone in the cytosol. Arbutin 6-phosphate glucohydrolase (EC 3.2.1.86), encoded by ECP03018677_RS14925 or (ECP03018677_RS15990 or ECP03018677_RS08815 or ECP03018677_RS20885).
- Acetate + ATP + Coenzyme A → Acetyl-CoA + AMP + Diphosphate in the cytosol. Acetyl Coenzyme A Synthetase (EC 6.2.1.1), encoded by ECP03018677_RS22905.
- S-Acetyldihydrolipoamide + Coenzyme A ⇌ Acetyl-CoA + dihydrolipoamide in the cytosol. pyruvate dehydrogenase (dihydrolipoamide) reversible (EC 2.3.1.12), encoded by ECP03018677_RS00920.
- dihydrolipoamide + Nicotinamide adenine dinucleotide → proton + lipoamide + Nicotinamide adenine dinucleotide - reduced in the cytosol. pyruvate dehydrogenase (dihydrolipoamide dehydrogenase) (EC 1.8.1.4), encoded by ECP03018677_RS00925 or ECP03018677_RS00925 or ECP03018677_RS01835.
- Ethanol + Nicotinamide adenine dinucleotide ⇌ Acetaldehyde + proton + Nicotinamide adenine dinucleotide - reduced in the cytosol. alcohol dehydrogenase (ethanol) (EC 1.1.1.1, 1.1.1.71), encoded by ECP03018677_RS07090 or ECP03018677_RS02000 or ECP03018677_RS29545 or ECP03018677_RS28560 or ECP03018677_RS20035.
- 6-Phospho-beta-D-glucosyl-(1,4)-D-glucose + Water → D-Glucose 6-phosphate + D-glucose in the cytosol. 6-phospho-beta-glucosidase (EC 3.2.1.86), encoded by ECP03018677_RS15990 or ECP03018677_RS20885 or ECP03018677_RS08815.
- beta D-glucose ⇌ D-glucose in the cytosol. aldose 1-epimerase (glucose), reversible (EC 5.1.3.3), encoded by ECP03018677_RS04010.
- ATP + D-glucose → ADP + D-Glucose 6-phosphate + proton in the cytosol. Hexokinase (D-Glucose:ATP) (EC 2.7.1.1, 2.7.1.2), encoded by ECP03018677_RS13400.
- D-Glycerate 2-phosphate ⇌ Water + Phosphoenolpyruvate in the cytosol. Enolase (EC 4.2.1.11), encoded by 1116070.3.3021_3.peg.
- ADP + proton + Phosphoenolpyruvate → ATP + Pyruvate in the cytosol. Pyruvate Kinase (EC 2.7.1.40), encoded by 1116070.3.1900_36.peg or 1116070.3.2086_36.peg.
- L-lactate + Nicotinamide adenine dinucleotide ⇌ proton + Nicotinamide adenine dinucleotide - reduced + Pyruvate in the cytosol. L-Lactate Dehydrogenase (EC 1.1.1.27), encoded by ECP03018677_RS20150.
- ATP + Water + Pyruvate → AMP + 2 proton + Phosphoenolpyruvate + hydrogenphosphate in the cytosol. phosphoenolpyruvate synthase (EC 2.7.9.2), encoded by ECP03018677_RS09785.
- ATP + D-Fructose 1-phosphate → ADP + D-Fructose 1,6-bisphosphate + proton in the cytosol. fructose-1-phosphate kinase (EC 2.7.1.56), encoded by unknown gene and ECP03018677_RS12265.
- D-Glucose 1-phosphate + Water → D-glucose + hydrogenphosphate in the cytosol. Glucose-1-phosphatase, irreversible, encoded by ECP03018677_RS05755.
- ATP + D-Glucose 1-phosphate + proton → ADP alpha-D-glucoside(2-) + Diphosphate in the cytosol. glucose-1-phosphate adenylyltransferase (EC 2.7.7.27), encoded by unknown gene and ECP03018677_RS19130.
- ATP + beta D-glucose → ADP + beta-D-glucose 6-phosphate + proton in the cytosol. ATPD-glucose 6-phosphotransferase (EC 2.7.1.1), encoded by ECP03018677_RS13400.
- ATP + D-Tagatose 6-phosphate → ADP + proton + D-Tagatose 1,6-biphosphate in the cytosol. Phosphofructokinase (EC 2.7.1.11), encoded by (ECP03018677_RS12265 and unknown gene) or ECP03018677_RS22055.

Genes: ECP03018677_RS15990, ECP03018677_RS20885, ECP03018677_RS08815, ECP03018677_RS14925, ECP03018677_RS22905, ECP03018677_RS05580, ECP03018677_RS07090, ECP03018677_RS02000, ECP03018677_RS29545, ECP03018677_RS28560, ECP03018677_RS20035, 1116070.3.3021_3.peg, 1116070.3.2347_4.peg, 1116070.3.3189_5.peg, 1116070.3.3194_10.peg, 1116070.3.4394_10.peg, 1116070.3.4728_8.peg, ECP03018677_RS12265, ECP03018677_RS05755, ECP03018677_RS22655, ECP03018677_RS04010, 1116070.3.1590_11.peg, 1116070.3.2005_11.peg, ECP03018677_RS19130, ECP03018677_RS13400, ECP03018677_RS20150, ECP03018677_RS00920, ECP03018677_RS00925, ECP03018677_RS01835, 1116070.3.1947_23.peg, 1116070.3.4385_22.peg, ECP03018677_RS22055, 1116070.3.4494_27.peg, 1116070.3.3190_30.peg, 1116070.3.56_33.peg, 1116070.3.791_33.peg, ECP03018677_RS03665, ECP03018677_RS07730, ECP03018677_RS09785, 1116070.3.1900_36.peg, 1116070.3.2086_36.peg, 1116070.3.4388_45.peg